Pathway: Biosynthesis of secondary metabolites - Burkholderia multivorans ATCC 17616 (Tohoku) (part 3 of 3)
KEGG pathway bmj01110
Organism: Burkholderia multivorans ATCC 17616 (Tohoku) (Prokaryotes > Bacteria > Betaproteobacteria > Burkholderia)
Derived from the reference map by orthology, which does not show that the pathway is active here.

## Further reactions
* sn-Glycerol 3-phosphate <=> Glycerone phosphate. sn-Glycerol 3-phosphate + NADP+ <=> Glycerone phosphate + NADPH + H+ (R00844, EC 1.1.1.94). Catalysed by glycerol-3-phosphate dehydrogenase (NAD(P)+): gpsA.
* sn-Glycerol 3-phosphate <=> Glycerone phosphate. sn-Glycerol 3-phosphate + FAD <=> Glycerone phosphate + FADH2 (R00848, EC 1.1.5.3). Catalysed by glycerol-3-phosphate dehydrogenase: glpA (BMULJ_02640), glpA (BMULJ_03933); glycerol-3-phosphate dehydrogenase subunit C: glpC (BMULJ_03591).
* sn-Glycerol 3-phosphate <=> 1-Acyl-sn-glycerol 3-phosphate. Acyl phosphate + sn-Glycerol 3-phosphate <=> 1-Acyl-sn-glycerol 3-phosphate + Orthophosphate (R12241, EC 2.3.1.275). Catalysed by acyl phosphate:glycerol-3-phosphate acyltransferase: ygiH (BMULJ_02520).
* D-Ribulose 5-phosphate <=> D-Xylulose 5-phosphate (R01529, EC 5.1.3.1). Catalysed by ribulose-phosphate 3-epimerase: rpe (BMULJ_00375).
* 2-Polyprenyl-6-methoxyphenol <=> 2-Polyprenyl-6-methoxy-1,4-benzoquinone. 2-Polyprenyl-6-methoxyphenol + Oxygen <=> 2-Polyprenyl-6-methoxy-1,4-benzoquinone + H2O (R08773, EC 1.14.13.-). Catalysed by 2-octaprenyl-6-methoxyphenol hydroxylase: ubiH.
* 2-Polyprenyl-6-methoxy-1,4-benzoquinone <=> 2-Polyprenyl-3-methyl-6-methoxy-1,4-benzoquinone. 2-Polyprenyl-6-methoxy-1,4-benzoquinone + S-Adenosyl-L-methionine <=> 2-Polyprenyl-3-methyl-6-methoxy-1,4-benzoquinone + S-Adenosyl-L-homocysteine (R08774). Catalysed by demethylmenaquinone methyltransferase / 2-methoxy-6-polyprenyl-1,4-benzoquinol methylase: ubiE.
* 2-Polyprenyl-3-methyl-6-methoxy-1,4-benzoquinone <=> 2-Polyprenyl-3-methyl-5-hydroxy-6-methoxy-1,4-benzoquinone. 2-Polyprenyl-3-methyl-6-methoxy-1,4-benzoquinone + Reduced acceptor + Oxygen <=> 2-Polyprenyl-3-methyl-5-hydroxy-6-methoxy-1,4-benzoquinone + Acceptor + H2O (R08775, EC 1.14.13.-). Catalysed by 3-demethoxyubiquinol 3-hydroxylase: coq7.
* D-Fructose 6-phosphate <=> D-Fructose 1,6-bisphosphate. ATP + D-Fructose 6-phosphate <=> ADP + D-Fructose 1,6-bisphosphate (R00756, EC 2.7.1.11). Catalysed by 6-phosphofructokinase 2: fruK (BMULJ_05650).
* D-Fructose 1,6-bisphosphate <=> Glycerone phosphate + D-Glyceraldehyde 3-phosphate (R01068, EC 4.1.2.13). Catalysed by fructose-bisphosphate aldolase, class II: fbaA (BMULJ_02588).
* D-Glyceraldehyde 3-phosphate <=> Glycerone phosphate (R01015, EC 5.3.1.1). Catalysed by triosephosphate isomerase (TIM): tpiA (BMULJ_02238).
* D-Glyceraldehyde 3-phosphate <=> 3-Phospho-D-glyceroyl phosphate. D-Glyceraldehyde 3-phosphate + Orthophosphate + NAD+ <=> 3-Phospho-D-glyceroyl phosphate + NADH + H+ (R01061, EC 1.2.1.12). Catalysed by glyceraldehyde 3-phosphate dehydrogenase (phosphorylating): gapD (BMULJ_00490).
* D-Glyceraldehyde 3-phosphate + D-Fructose 6-phosphate <=> D-Erythrose 4-phosphate + D-Xylulose 5-phosphate. D-Fructose 6-phosphate + D-Glyceraldehyde 3-phosphate <=> D-Erythrose 4-phosphate + D-Xylulose 5-phosphate (R01067, EC 2.2.1.1). Catalysed by transketolase: tktA (BMULJ_00489), BMULJ_03523, BMULJ_03524.
* D-Glyceraldehyde 3-phosphate + Sedoheptulose 7-phosphate <=> D-Xylulose 5-phosphate + D-Ribose 5-phosphate. Sedoheptulose 7-phosphate + D-Glyceraldehyde 3-phosphate <=> D-Ribose 5-phosphate + D-Xylulose 5-phosphate (R01641, EC 2.2.1.1). Catalysed by transketolase: tktA, BMULJ_03523, BMULJ_03524.
* D-Ribose 5-phosphate <=> 5-Phospho-alpha-D-ribose 1-diphosphate. ATP + D-Ribose 5-phosphate <=> AMP + 5-Phospho-alpha-D-ribose 1-diphosphate (R01049, EC 2.7.6.1). Catalysed by ribose-phosphate pyrophosphokinase: prsA (BMULJ_02747), prsA (BMULJ_05600).
* D-Ribose 5-phosphate <=> D-Ribulose 5-phosphate (R01056, EC 5.3.1.6). Catalysed by ribose 5-phosphate isomerase A: rpiA (BMULJ_01560).
* D-Glyceraldehyde 3-phosphate + Sedoheptulose 7-phosphate <=> D-Erythrose 4-phosphate + D-Fructose 6-phosphate. Sedoheptulose 7-phosphate + D-Glyceraldehyde 3-phosphate <=> D-Erythrose 4-phosphate + D-Fructose 6-phosphate (R08575, EC 2.2.1.2). Catalysed by transaldolase: talA (BMULJ_02322).
* D-Fructose 6-phosphate <=> D-Fructose 1,6-bisphosphate. D-Fructose 1,6-bisphosphate + H2O <=> D-Fructose 6-phosphate + Orthophosphate (R00762, EC 3.1.3.11). Catalysed by fructose-1,6-bisphosphatase I: fbp1 (BMULJ_00860).
* L-2-Aminoadipate <=> 2-Oxoadipate. L-2-Aminoadipate + 2-Oxoglutarate <=> 2-Oxoadipate + L-Glutamate (R01939, EC 2.6.1.39). Catalysed by 2-aminoadipate transaminase: BMULJ_02336, BMULJ_03369.
* 2-Oxoadipate <=> Glutaryl-CoA. 2-Oxoadipate + CoA + NAD+ <=> Glutaryl-CoA + CO2 + NADH + H+ (R01933, EC 1.2.1.-). Catalysed by dihydrolipoyl dehydrogenase: pdhD; 2-oxoglutarate dehydrogenase E2 component (dihydrolipoamide succinyltransferase): sucB.
* Glutaryl-CoA <=> Crotonoyl-CoA. Glutaryl-CoA + Electron-transferring flavoprotein <=> Crotonoyl-CoA + Reduced electron-transferring flavoprotein + CO2 (R02488, EC 1.3.8.6). Catalysed by glutaryl-CoA dehydrogenase: gcdH (BMULJ_00668).
* Indole <=> L-Tryptophan. L-Serine + Indole <=> L-Tryptophan + H2O (R00674, EC 4.2.1.20). Catalysed by tryptophan synthase alpha chain: trpA; tryptophan synthase beta chain: trpB.
* Urea <=> Urea-1-carboxylate. ATP + Urea + HCO3- <=> ADP + Orthophosphate + Urea-1-carboxylate (R00774, EC 6.3.4.6). Catalysed by urea/guanidine carboxylase: BMULJ_02888.
* L-Arginine <=> Agmatine. L-Arginine <=> Agmatine + CO2 (R00566, EC 4.1.1.19). Catalysed by arginine decarboxylase: ldcC (BMULJ_02396), ldcC (BMULJ_04816).
* Prephenate <=> 3-(4-Hydroxyphenyl)pyruvate. Prephenate + NAD+ <=> 3-(4-Hydroxyphenyl)pyruvate + CO2 + NADH + H+ (R01728, EC 1.3.1.12). Catalysed by prephenate dehydrogenase: tyrA (BMULJ_00979).
* Isocitrate <=> Oxalosuccinate. Isocitrate + NADP+ <=> Oxalosuccinate + NADPH + H+ (R01899, EC 1.1.1.42). Catalysed by isocitrate dehydrogenase: icd (BMULJ_02489), icd (BMULJ_02490).
* Oxalosuccinate <=> 2-Oxoglutarate. Oxalosuccinate <=> 2-Oxoglutarate + CO2 (R00268, EC 1.1.1.42). Catalysed by isocitrate dehydrogenase: icd.
* (S)-Malate <=> Fumarate. (S)-Malate <=> Fumarate + H2O (R01082, EC 4.2.1.2). Catalysed by fumarate hydratase, class I: fumA (BMULJ_02176); fumarate hydratase, class II: fumC (BMULJ_01026).
* D-Glucose 1-phosphate <=> alpha-D-Glucose 6-phosphate (R00959, EC 5.4.2.2). Catalysed by phosphomannomutase / phosphoglucomutase: manB.
* alpha-D-Glucose 6-phosphate <=> beta-D-Glucose 6-phosphate (R02739, EC 5.3.1.9). Catalysed by glucose-6-phosphate isomerase: pgi (BMULJ_01886).
* beta-D-Glucose 6-phosphate <=> D-Glucono-1,5-lactone 6-phosphate. beta-D-Glucose 6-phosphate + NADP+ <=> D-Glucono-1,5-lactone 6-phosphate + NADPH + H+ (R02736, EC 1.1.1.363, 1.1.1.49). Catalysed by glucose-6-phosphate 1-dehydrogenase: zwf (BMULJ_00802), zwf (BMULJ_05172).
* D-Glucono-1,5-lactone 6-phosphate <=> 6-Phospho-D-gluconate. D-Glucono-1,5-lactone 6-phosphate + H2O <=> 6-Phospho-D-gluconate (R02035, EC 3.1.1.31). Catalysed by 6-phosphogluconolactonase: pgl (BMULJ_00801); 6-phosphogluconolactonase: ybhE (BMULJ_02167), BMULJ_02309.
* 6-Phospho-D-gluconate <=> D-Ribulose 5-phosphate. 6-Phospho-D-gluconate + NADP+ <=> D-Ribulose 5-phosphate + CO2 + NADPH + H+ (R01528, EC 1.1.1.44). Catalysed by 6-phosphogluconate dehydrogenase: gnd (BMULJ_03838).
* 6-Phospho-D-gluconate <=> D-Ribulose 5-phosphate. 6-Phospho-D-gluconate + NAD+ <=> D-Ribulose 5-phosphate + CO2 + NADH + H+ (R10221, EC 1.1.1.343). Catalysed by 6-phosphogluconate dehydrogenase: gnd.
* beta-D-Glucose 6-phosphate <=> D-Glucono-1,5-lactone 6-phosphate. beta-D-Glucose 6-phosphate + NAD+ <=> D-Glucono-1,5-lactone 6-phosphate + NADH + H+ (R10907, EC 1.1.1.363). Catalysed by glucose-6-phosphate 1-dehydrogenase: zwf.
* alpha-D-Glucose 6-phosphate <=> beta-D-Fructose 6-phosphate (R02740, EC 5.3.1.9). Catalysed by glucose-6-phosphate isomerase: pgi.
* alpha-D-Glucose 6-phosphate <=> D-Fructose 6-phosphate (R13199, EC 5.3.1.9). Catalysed by glucose-6-phosphate isomerase: pgi.
* D-Glucose 1-phosphate <=> D-Glucose 6-phosphate (R08639, EC 5.4.2.2). Catalysed by phosphomannomutase / phosphoglucomutase: manB.
* D-Glucose 6-phosphate <=> D-Glucose. ATP + D-Glucose <=> ADP + D-Glucose 6-phosphate (R00299, EC 2.7.1.2). Catalysed by glucokinase: glk (BMULJ_00800).
* D-Glucose <=> D-Glucono-1,5-lactone. D-Glucose + Quinone <=> D-Glucono-1,5-lactone + Hydroquinone (R00305, EC 1.1.5.9). Catalysed by glucose dehydrogenase: BMULJ_04410.
* D-Glucono-1,5-lactone <=> D-Gluconic acid. D-Glucono-1,5-lactone + H2O <=> D-Gluconic acid (R01519, EC 3.1.1.17). Catalysed by gluconolactonase: gnl (BMULJ_03812).
* D-Gluconic acid <=> 6-Phospho-D-gluconate. ATP + D-Gluconic acid <=> ADP + 6-Phospho-D-gluconate (R01737, EC 2.7.1.12). Catalysed by gluconokinase: gntK (BMULJ_00517).
* D-Glucose 6-phosphate <=> D-Fructose 6-phosphate (R00771, EC 5.3.1.9). Catalysed by glucose-6-phosphate isomerase: pgi.
* 1D-myo-Inositol 3-phosphate <=> myo-Inositol. 1D-myo-Inositol 3-phosphate + H2O <=> myo-Inositol + Orthophosphate (R01187, EC 3.1.3.25). Catalysed by myo-inositol-1(or 4)-monophosphatase: impA (BMULJ_02059).
* myo-Inositol <=> 2,4,6/3,5-Pentahydroxycyclohexanone. myo-Inositol + NAD+ <=> 2,4,6/3,5-Pentahydroxycyclohexanone + NADH + H+ (R01183, EC 1.1.1.18). Catalysed by myo-inositol 2-dehydrogenase / D-chiro-inositol 1-dehydrogenase: iolG (BMULJ_01354), iolG (BMULJ_02649).
* Starch <=> D-Glucose 1-phosphate. Starch + Orthophosphate <=> Amylose + D-Glucose 1-phosphate (R02111, EC 2.4.1.1). Catalysed by 4-alpha-glucanotransferase: malQ (BMULJ_06010).
* Starch <=> Maltose + Dextrin. Starch <=> Dextrin + Maltose (R02112, EC 3.2.1.1). Catalysed by maltose alpha-D-glucosyltransferase / alpha-amylase: BMULJ_06006.
* Maltodextrin <=> Maltose. Maltodextrin + H2O <=> Maltose (R11262, EC 3.2.1.1). Catalysed by maltose alpha-D-glucosyltransferase / alpha-amylase: BMULJ_06006.
* alpha,alpha-Trehalose <=> D-Glucose. alpha,alpha-Trehalose + H2O <=> 2 D-Glucose (R00010, EC 3.2.1.28). Catalysed by alpha,alpha-trehalase: treA (BMULJ_04784).
* L-Homoserine <=> O-Succinyl-L-homoserine. Succinyl-CoA + L-Homoserine <=> CoA + O-Succinyl-L-homoserine (R01777, EC 2.3.1.46). Catalysed by homoserine O-acetyltransferase/O-succinyltransferase: metX (BMULJ_00135).
* Succinate <=> Succinyl-CoA. ATP + Succinate + CoA <=> ADP + Orthophosphate + Succinyl-CoA (R00405, EC 6.2.1.5). Catalysed by succinyl-CoA synthetase alpha subunit: sucD (BMULJ_02605); succinyl-CoA synthetase beta subunit: sucC (BMULJ_02606).
* Succinate <=> Fumarate. Quinone + Succinate <=> Hydroquinone + Fumarate (R02164, EC 1.3.5.1). Catalysed by succinate dehydrogenase flavoprotein subunit: sdhA (BMULJ_03866), sdhA (BMULJ_05685); succinate dehydrogenase iron-sulfur subunit: sdhB (BMULJ_03867), sdhB (BMULJ_05686), sdhB (BMULJ_05747), sdhB (BMULJ_05998); succinate dehydrogenase cytochrome b subunit: sdhC (BMULJ_03864), sdhC (BMULJ_05683); succinate dehydrogenase membrane anchor subunit: sdhD (BMULJ_03865), sdhD (BMULJ_05684).
* Succinate <=> Succinyl-CoA. Succinyl-CoA + Acetate <=> Acetyl-CoA + Succinate (R10343, EC 2.8.3.18). Catalysed by succinyl-CoA:acetate CoA-transferase: ach1 (BMULJ_04044).
* L-Threonine <=> Glycine. L-Threonine <=> Glycine + Acetaldehyde (R00751, EC 4.1.2.48). Catalysed by threonine aldolase: ltaA (BMULJ_05215).
* L-Threonine <=> 2-Oxobutanoate. L-Threonine <=> 2-Oxobutanoate + Ammonia (R00996, EC 4.3.1.19). Catalysed by threonine dehydratase: ilvA.
* Penicillin <=> Penicilloic acid. Penicillin + H2O <=> Penicilloic acid (R06363, EC 3.5.2.6). Catalysed by beta-lactamase class C: ampC (BMULJ_04456); beta-lactamase class A: ampC (BMULJ_04456), ampC (BMULJ_04828).
* Fe-coproporphyrin III <=> Coproporphyrin III. Fe-coproporphyrin III + 2 H+ <=> Coproporphyrin III + Fe2+ (R11329, EC 4.99.1.9). Catalysed by protoporphyrin/coproporphyrin ferrochelatase: hemH.
* Aminofructose 6-phosphate <=> Iminoerythrose 4-phosphate. Aminofructose 6-phosphate + D-Ribose 5-phosphate <=> Iminoerythrose 4-phosphate + Sedoheptulose 7-phosphate (R06590, EC 2.2.1.1). Catalysed by transketolase: tktA, BMULJ_03523, BMULJ_03524.
* AMP <=> ADP. ATP + AMP <=> 2 ADP (R00127, EC 2.7.4.3). Catalysed by adenylate kinase: adk (BMULJ_02512).
* IMP <=> 1-(5'-Phosphoribosyl)-5-formamido-4-imidazolecarboxamide. IMP + H2O <=> 1-(5'-Phosphoribosyl)-5-formamido-4-imidazolecarboxamide (R01127, EC 3.5.4.10). Catalysed by phosphoribosylaminoimidazolecarboxamide formyltransferase / IMP cyclohydrolase: purH (BMULJ_00545).
* IMP <=> Xanthosine 5'-phosphate. IMP + NAD+ + H2O <=> Xanthosine 5'-phosphate + NADH + H+ (R01130, EC 1.1.1.205). Catalysed by IMP dehydrogenase: guaB (BMULJ_01962).
* Xanthosine 5'-phosphate <=> Xanthine. Xanthosine 5'-phosphate + Diphosphate <=> Xanthine + 5-Phospho-alpha-D-ribose 1-diphosphate (R02142, EC 2.4.2.8). Catalysed by hypoxanthine phosphoribosyltransferase: hpt (BMULJ_00443).
* Xanthosine 5'-phosphate <=> Xanthosine. Xanthosine 5'-phosphate + H2O <=> Xanthosine + Orthophosphate (R02719, EC 3.1.3.5). Catalysed by 5'/3'-nucleotidase: surE (BMULJ_01793), surE (BMULJ_03287).
* Xanthosine <=> Xanthine. Xanthosine + Orthophosphate <=> Xanthine + alpha-D-Ribose 1-phosphate (R02297, EC 2.4.2.1). Catalysed by purine/pyrimidine-nucleoside phosphorylase: BMULJ_04400.
* L-Asparagine <=> L-Aspartate. L-Asparagine + H2O <=> L-Aspartate + Ammonia (R00485, EC 3.5.1.1). Catalysed by L-asparaginase: ansA (BMULJ_01851); L-asparaginase / beta-aspartyl-peptidase: ansA (BMULJ_04081).
* Sulfate <=> Adenylyl sulfate. ATP + Sulfate <=> Diphosphate + Adenylyl sulfate (R00529, EC 2.7.7.4). Catalysed by sulfate adenylyltransferase subunit 1: cysN (BMULJ_02435); sulfate adenylyltransferase subunit 2: cysD (BMULJ_02436).
* L-Asparagine <=> L-Aspartate. ATP + L-Aspartate + L-Glutamine + H2O <=> AMP + Diphosphate + L-Asparagine + L-Glutamate (R00578, EC 6.3.5.4). Catalysed by asparagine synthase (glutamine-hydrolysing): asnB (BMULJ_04765).
* N-Acetylornithine <=> L-Ornithine. N-Acetylornithine + H2O <=> Acetate + L-Ornithine (R00669, EC 3.5.1.16). Catalysed by acetylornithine deacetylase: argE (BMULJ_01920), argE (BMULJ_06091).
* Ethanol <=> Acetaldehyde. Ethanol + NADP+ <=> Acetaldehyde + NADPH + H+ (R00746, EC 1.1.1.2). Catalysed by alcohol dehydrogenase (NADP+): adh (BMULJ_00130), adh (BMULJ_03716).
* Ethanol <=> Acetaldehyde. Ethanol + NAD+ <=> Acetaldehyde + NADH + H+ (R00754, EC 1.1.1.1). Catalysed by alcohol dehydrogenase: adh (BMULJ_01740); S-(hydroxymethyl)glutathione dehydrogenase / alcohol dehydrogenase: adhC (BMULJ_02567), adhC (BMULJ_05877); alcohol dehydrogenase, propanol-preferring: adh (BMULJ_03339), adh (BMULJ_05620).
* 5-Phosphoribosylamine <=> 5-Phospho-alpha-D-ribose 1-diphosphate. 5-Phosphoribosylamine + Diphosphate + L-Glutamate <=> L-Glutamine + 5-Phospho-alpha-D-ribose 1-diphosphate + H2O (R01072, EC 2.4.2.14). Catalysed by amidophosphoribosyltransferase: purF (BMULJ_03896).
* L-Leucine <=> 4-Methyl-2-oxopentanoate. L-Leucine + 2-Oxoglutarate <=> 4-Methyl-2-oxopentanoate + L-Glutamate (R01090, EC 2.6.1.42). Catalysed by branched-chain amino acid aminotransferase: BMULJ_02593.
* Butanoyl-CoA <=> Crotonoyl-CoA. Butanoyl-CoA + NAD+ <=> Crotonoyl-CoA + NADH + H+ (R01171, EC 1.3.1.44). Catalysed by enoyl-[acyl-carrier protein] reductase / trans-2-enoyl-CoA reductase (NAD+): BMULJ_05202.
* Butanoyl-CoA <=> Crotonoyl-CoA. Butanoyl-CoA + FAD <=> FADH2 + Crotonoyl-CoA (R01175, EC 1.3.8.7). Catalysed by acyl-CoA dehydrogenase: acd (BMULJ_01671), acd (BMULJ_03249), acd (BMULJ_04115).
* Phenyllactate <=> Phenylpyruvate. Phenyllactate + NAD+ <=> Phenylpyruvate + NADH + H+ (R01370, EC 1.1.1.237). Catalysed by hydroxycarboxylate dehydrogenase B: ybiC (BMULJ_04813).
* Phenyllactate <=> Phenylpyruvate. Phenyllactate + NADP+ <=> Phenylpyruvate + NADPH + H+ (R01371, EC 1.1.1.237). Catalysed by hydroxycarboxylate dehydrogenase B: ybiC.
* alpha-D-Glucose <=> beta-D-Glucose (R01602, EC 5.1.3.3). Catalysed by aldose 1-epimerase: BMULJ_00477, galM (BMULJ_04300), galM (BMULJ_06129).
* beta-D-Glucose <=> beta-D-Glucose 6-phosphate. ATP + beta-D-Glucose <=> ADP + beta-D-Glucose 6-phosphate (R01600, EC 2.7.1.2). Catalysed by glucokinase: glk.
* Apo-[acyl-carrier protein] <=> Acyl-carrier protein. CoA + Apo-[acyl-carrier protein] <=> Adenosine 3',5'-bisphosphate + Acyl-carrier protein (R01625, EC 2.7.8.7). Catalysed by holo-[acyl-carrier protein] synthase: acpS (BMULJ_01075).
* alpha-D-Glucose <=> alpha-D-Glucose 6-phosphate. ATP + alpha-D-Glucose <=> ADP + alpha-D-Glucose 6-phosphate (R01786, EC 2.7.1.2). Catalysed by glucokinase: glk.
* N-Acetylornithine <=> N-Acetyl-L-glutamate 5-semialdehyde. N-Acetylornithine + 2-Oxoglutarate <=> N-Acetyl-L-glutamate 5-semialdehyde + L-Glutamate (R02283, EC 2.6.1.11). Catalysed by acetylornithine/N-succinyldiaminopimelate aminotransferase: argD (BMULJ_02456).
* Prunasin <=> Mandelonitrile. Prunasin + H2O <=> Mandelonitrile + D-Glucose (R02558, EC 3.2.1.21). Catalysed by beta-glucosidase: bglX.
* (R,R)-Butane-2,3-diol <=> (R)-Acetoin. (R,R)-Butane-2,3-diol + NAD+ <=> (R)-Acetoin + NADH + H+ (R02946, EC 1.1.1.4). Catalysed by (R,R)-butanediol dehydrogenase / meso-butanediol dehydrogenase / diacetyl reductase: gutB (BMULJ_03217), gutB (BMULJ_04373); meso-butanediol dehydrogenase / (S,S)-butanediol dehydrogenase / diacetyl reductase: BMULJ_01810.
* Prunasin <=> Amygdalin. Prunasin + D-Glucose <=> Amygdalin + H2O (R02985, EC 3.2.1.21). Catalysed by beta-glucosidase: bglX.
* (S)-3-Hydroxybutanoyl-CoA <=> Crotonoyl-CoA. (S)-3-Hydroxybutanoyl-CoA <=> Crotonoyl-CoA + H2O (R03026, EC 4.2.1.17). Catalysed by enoyl-CoA hydratase: paaG (BMULJ_00383).
* (S)-2-Methylbutanoyl-CoA <=> 2-Methylbut-2-enoyl-CoA. (S)-2-Methylbutanoyl-CoA + Acceptor <=> 2-Methylbut-2-enoyl-CoA + Reduced acceptor (R03172, EC 1.3.8.7). Catalysed by acyl-CoA dehydrogenase: acd.
* (R)-3-(4-Hydroxyphenyl)lactate <=> 3-(4-Hydroxyphenyl)pyruvate. (R)-3-(4-Hydroxyphenyl)lactate + NAD+ <=> 3-(4-Hydroxyphenyl)pyruvate + NADH + H+ (R03337, EC 1.1.1.237). Catalysed by hydroxycarboxylate dehydrogenase B: ybiC.
* (R)-3-(4-Hydroxyphenyl)lactate <=> 3-(4-Hydroxyphenyl)pyruvate. (R)-3-(4-Hydroxyphenyl)lactate + NADP+ <=> 3-(4-Hydroxyphenyl)pyruvate + NADPH + H+ (R03339, EC 1.1.1.237). Catalysed by hydroxycarboxylate dehydrogenase B: ybiC.
* (S,S)-Butane-2,3-diol <=> (S)-Acetoin. (S,S)-Butane-2,3-diol + NAD+ <=> (S)-Acetoin + NADH + H+ (R03707, EC 1.1.1.76). Catalysed by meso-butanediol dehydrogenase / (S,S)-butanediol dehydrogenase / diacetyl reductase: BMULJ_01810; meso-butanediol dehydrogenase / (S,S)-butanediol dehydrogenase / diacetyl reductase: fabG.
* 5-Phosphoribosylamine <=> 5'-Phosphoribosylglycinamide. ATP + 5-Phosphoribosylamine + Glycine <=> ADP + Orthophosphate + 5'-Phosphoribosylglycinamide (R04144, EC 6.3.4.13). Catalysed by phosphoribosylamine---glycine ligase: purD (BMULJ_02281).
* 5'-Phosphoribosylglycinamide <=> 5'-Phosphoribosyl-N-formylglycinamide. 10-Formyltetrahydrofolate + 5'-Phosphoribosylglycinamide <=> Tetrahydrofolate + 5'-Phosphoribosyl-N-formylglycinamide (R04325, EC 2.1.2.2). Catalysed by phosphoribosylglycinamide formyltransferase 1: purN (BMULJ_02475).
* 5'-Phosphoribosyl-N-formylglycinamide <=> 2-(Formamido)-N1-(5'-phosphoribosyl)acetamidine. ATP + 5'-Phosphoribosyl-N-formylglycinamide + L-Glutamine + H2O <=> ADP + Orthophosphate + 2-(Formamido)-N1-(5'-phosphoribosyl)acetamidine + L-Glutamate (R04463, EC 6.3.5.3). Catalysed by phosphoribosylformylglycinamidine synthase: purL (BMULJ_01883).
* 2-(Formamido)-N1-(5'-phosphoribosyl)acetamidine <=> Aminoimidazole ribotide. ATP + 2-(Formamido)-N1-(5'-phosphoribosyl)acetamidine <=> ADP + Orthophosphate + Aminoimidazole ribotide (R04208, EC 6.3.3.1). Catalysed by phosphoribosylformylglycinamidine cyclo-ligase: purM (BMULJ_00614).
* Aminoimidazole ribotide <=> 5-Carboxyamino-1-(5-phospho-D-ribosyl)imidazole. ATP + Aminoimidazole ribotide + HCO3- <=> ADP + Orthophosphate + 5-Carboxyamino-1-(5-phospho-D-ribosyl)imidazole (R07404, EC 6.3.4.18). Catalysed by 5-(carboxyamino)imidazole ribonucleotide synthase: purK (BMULJ_02585).
* 5-Carboxyamino-1-(5-phospho-D-ribosyl)imidazole <=> 1-(5-Phospho-D-ribosyl)-5-amino-4-imidazolecarboxylate (R07405, EC 5.4.99.18). Catalysed by 5-(carboxyamino)imidazole ribonucleotide mutase: purE (BMULJ_02586).
* 1-(5-Phospho-D-ribosyl)-5-amino-4-imidazolecarboxylate <=> 1-(5'-Phosphoribosyl)-5-amino-4-(N-succinocarboxamide)-imidazole. ATP + 1-(5-Phospho-D-ribosyl)-5-amino-4-imidazolecarboxylate + L-Aspartate <=> ADP + Orthophosphate + 1-(5'-Phosphoribosyl)-5-amino-4-(N-succinocarboxamide)-imidazole (R04591, EC 6.3.2.6). Catalysed by phosphoribosylaminoimidazole-succinocarboxamide synthase: purC (BMULJ_02587).
* 1-(5'-Phosphoribosyl)-5-amino-4-(N-succinocarboxamide)-imidazole <=> 1-(5'-Phosphoribosyl)-5-amino-4-imidazolecarboxamide. 1-(5'-Phosphoribosyl)-5-amino-4-(N-succinocarboxamide)-imidazole <=> Fumarate + 1-(5'-Phosphoribosyl)-5-amino-4-imidazolecarboxamide (R04559, EC 4.3.2.2). Catalysed by adenylosuccinate lyase: purB (BMULJ_00520).
* 1-(5'-Phosphoribosyl)-5-amino-4-imidazolecarboxamide <=> 1-(5'-Phosphoribosyl)-5-formamido-4-imidazolecarboxamide. 10-Formyltetrahydrofolate + 1-(5'-Phosphoribosyl)-5-amino-4-imidazolecarboxamide <=> Tetrahydrofolate + 1-(5'-Phosphoribosyl)-5-formamido-4-imidazolecarboxamide (R04560, EC 2.1.2.3). Catalysed by phosphoribosylaminoimidazolecarboxamide formyltransferase / IMP cyclohydrolase: purH.
* 5'-Phosphoribosylglycinamide <=> 5'-Phosphoribosyl-N-formylglycinamide. Formate + ATP + 5'-Phosphoribosylglycinamide <=> ADP + Orthophosphate + 5'-Phosphoribosyl-N-formylglycinamide (R06974, EC 6.3.1.21). Catalysed by phosphoribosylglycinamide formyltransferase 2: purT (BMULJ_02306).
* (2S,3S)-3-Hydroxy-2-methylbutanoyl-CoA <=> 2-Methylbut-2-enoyl-CoA. (2S,3S)-3-Hydroxy-2-methylbutanoyl-CoA <=> 2-Methylbut-2-enoyl-CoA + H2O (R04204, EC 4.2.1.17). Catalysed by enoyl-CoA hydratase: paaG.
* 2-Octaprenyl-6-methoxy-1,4-benzoquinone <=> 2-Octaprenyl-3-methyl-6-methoxy-1,4-benzoquinone. 2-Octaprenyl-6-methoxy-1,4-benzoquinone + S-Adenosyl-L-methionine <=> 2-Octaprenyl-3-methyl-6-methoxy-1,4-benzoquinone + S-Adenosyl-L-homocysteine (R04990). Catalysed by demethylmenaquinone methyltransferase / 2-methoxy-6-polyprenyl-1,4-benzoquinol methylase: ubiE.
* Ethanol <=> Acetaldehyde. Ethanol + 2 Ferricytochrome c <=> 2 Ferrocytochrome c + Acetaldehyde + 2 H+ (R05198, EC 1.1.2.8). Catalysed by alcohol dehydrogenase (cytochrome c): BMULJ_05554.
* 2-Octaprenyl-3-methyl-5-hydroxy-6-methoxy-1,4-benzoquinone <=> Ubiquinone-8. 2-Octaprenyl-3-methyl-5-hydroxy-6-methoxy-1,4-benzoquinone + S-Adenosyl-L-methionine <=> Ubiquinone-8 + S-Adenosyl-L-homocysteine (R05614, EC 2.1.1.64). Catalysed by 2-polyprenyl-6-hydroxyphenyl methylase / 3-demethylubiquinone-9 3-methyltransferase: ubiG.
* Diplopterol <=> Squalene. Squalene + H2O <=> Diplopterol (R07323, EC 4.2.1.129). Catalysed by squalene-hopene/tetraprenyl-beta-curcumene cyclase: shc (BMULJ_05349), sqhC (BMULJ_05535).
* Ethanol <=> Acetaldehyde. Ethanol + Ubiquinone <=> Acetaldehyde + Ubiquinol (R09479, EC 1.1.5.5). Catalysed by alcohol dehydrogenase (quinone), cytochrome c subunit: cccA (BMULJ_04126), cccA (BMULJ_04290).
* meso-2,3-Butanediol <=> (S)-Acetoin. meso-2,3-Butanediol + NAD+ <=> (S)-Acetoin + NADH + H+ (R10504, EC 1.1.1.-). Catalysed by (R,R)-butanediol dehydrogenase / meso-butanediol dehydrogenase / diacetyl reductase: gutB.
* meso-2,3-Butanediol <=> (R)-Acetoin. meso-2,3-Butanediol + NAD+ <=> (R)-Acetoin + NADH + H+ (R10505, EC 1.1.1.-). Catalysed by meso-butanediol dehydrogenase / (S,S)-butanediol dehydrogenase / diacetyl reductase: BMULJ_01810; meso-butanediol dehydrogenase / (S,S)-butanediol dehydrogenase / diacetyl reductase: fabG.
* UDP-glucose <=> D-Glucose 1-phosphate. UTP + D-Glucose 1-phosphate <=> Diphosphate + UDP-glucose (R00289, EC 2.7.7.9). Catalysed by UTP--glucose-1-phosphate uridylyltransferase: galU (BMULJ_01366), galU (BMULJ_03906).
* D-Fructose <=> D-Fructose 6-phosphate. ATP + D-Fructose <=> ADP + D-Fructose 6-phosphate (R00760, EC 2.7.1.4). Catalysed by fructokinase: scrK (BMULJ_00264), scrK (BMULJ_01526), scrK (BMULJ_02560).
* UDP-glucose <=> alpha,alpha'-Trehalose 6-phosphate. UDP-glucose + alpha-D-Glucose 6-phosphate <=> UDP + alpha,alpha'-Trehalose 6-phosphate (R02737, EC 2.4.1.15). Catalysed by trehalose 6-phosphate synthase: otsA (BMULJ_01098), otsA (BMULJ_02361), otsA (BMULJ_04322).
* alpha,alpha'-Trehalose 6-phosphate <=> alpha,alpha-Trehalose. alpha,alpha'-Trehalose 6-phosphate + H2O <=> alpha,alpha-Trehalose + Orthophosphate (R02778, EC 3.1.3.12). Catalysed by trehalose 6-phosphate phosphatase: otsB (BMULJ_01097).
* Prephytoene diphosphate <=> all-trans-Phytoene + Diphosphate (R07270, EC 2.5.1.32). Catalysed by 15-cis-phytoene synthase: crtB.
* Enzyme N6-(dihydrolipoyl)lysine + NAD+ <=> Enzyme N6-(lipoyl)lysine + NADH + H+ (R07618, EC 1.8.1.4). Catalysed by dihydrolipoyl dehydrogenase: pdhD.

## Other genes on the map
* plsX (BMULJ_01057): fatty acid/phospholipid synthesis protein [K03621; EC 2.3.1.274]
* gutB (BMULJ_02561): L-iditol 2-dehydrogenase [K08261; EC 1.1.99.21, 1.1.99.22]
* iucD (BMULJ_01648): lysine N6-hydroxylase [K10531; EC 1.14.13.195, 1.14.13.196]

## Modules complete in this genome
* Valine/isoleucine biosynthesis, pyruvate => valine / 2-oxobutanoate => isoleucine (M00019)
* Shikimate pathway, phosphoenolpyruvate + erythrose-4P => chorismate (M00022)
* Tryptophan biosynthesis, chorismate => tryptophan (M00023)
* Phenylalanine biosynthesis, chorismate => phenylpyruvate => phenylalanine (M00024)
* C10-C20 isoprenoid biosynthesis, bacteria (M00364)
* Histidine biosynthesis, PRPP => histidine (M00026)
* Glyoxylate cycle (M00012)
* Ubiquinone biosynthesis, prokaryotes, chorismate (+ polyprenyl-PP) => ubiquinol (M00117)
* Pantothenate biosynthesis, valine/L-aspartate => pantothenate (M00119)
* Threonine biosynthesis, aspartate => homoserine => threonine (M00018)
* Heme biosynthesis, plants and bacteria, glutamate => heme (M00121)
* C5 isoprenoid biosynthesis, non-mevalonate pathway (M00096)
* Leucine biosynthesis, 2-oxoisovalerate => 2-oxoisocaproate (M00432)
* dTDP-L-Rha biosynthesis, Glc-1P => dTDP-L-Rha (M00793)

## Related pathways
* Glycolysis / Gluconeogenesis; Citrate cycle (TCA cycle); Pentose phosphate pathway; Ascorbate and aldarate metabolism; Steroid biosynthesis; Ubiquinone and other terpenoid-quinone biosynthesis; Arginine biosynthesis; Purine metabolism; Alanine, aspartate and glutamate metabolism; Glycine, serine and threonine metabolism; Monobactam biosynthesis; Cysteine and methionine metabolism; Valine, leucine and isoleucine degradation; Valine, leucine and isoleucine biosynthesis; Lysine biosynthesis; Carbapenem biosynthesis; Histidine metabolism; Tryptophan metabolism; Phenylalanine, tyrosine and tryptophan biosynthesis; Novobiocin biosynthesis; Phosphonate and phosphinate metabolism; Cyanoamino acid metabolism; Starch and sucrose metabolism; Streptomycin biosynthesis; Polyketide sugar unit biosynthesis; Acarbose and validamycin biosynthesis; Glycerophospholipid metabolism; alpha-Linolenic acid metabolism; Glyoxylate and dicarboxylate metabolism; Butanoate metabolism; Riboflavin metabolism; Pantothenate and CoA biosynthesis; Porphyrin metabolism; Terpenoid backbone biosynthesis; Carotenoid biosynthesis; Sesquiterpenoid and triterpenoid biosynthesis; Biosynthesis of various alkaloids; Biosynthesis of various antibiotics; Biosynthesis of various plant secondary metabolites
